Path2Models BMID000000140284: Carotenoid biosynthesis
Organism: Brevundimonas subvibrioides (strain ATCC 15264 / DSM 4735 / LMG 14903 / NBRC 16000 / CB 81)
50 reactions and 14 genes.
The model assigns no subsystems; reactions are grouped by the KEGG pathway of their KEGG reaction, so a group may be only a fragment of its pathway. Arrows are two-way because the pipeline did not curate directions.

reaction | equation | compartment | EC | gene rule | PMID
MNXR17372_i: demethylspheroidene O-methyltransferase | H(+) + S-adenosyl-L-homocysteine + methoxyneurosporene <=> S-adenosyl-L-methionine + 1-hydroxyneurosporene | intracellular | 2.1.1.-, 2.1.1.210 | Bresu_3047 | -
MNXR17373_i: 1-hydroxy-1,2-dihydrolycopene:acceptor oxidoreductase | demethylspheroidene <=> 1-hydroxyneurosporene | intracellular | 1.3.99.27 | Bresu_3048 | -
MNXR17371_i: lycopene hydro-lyase (1-hydroxy-1,2-dihydrolycopene-forming) | H2O + neurosporene <=> 1-hydroxyneurosporene | intracellular | 4.2.1.131 | Bresu_3049 | -
MNXR9464_i: S-adenosyl-L-methionine:demethylspheroidene O-methyltransferase | H(+) + S-adenosyl-L-homocysteine + spheroidene <=> S-adenosyl-L-methionine + demethylspheroidene | intracellular | 2.1.1.210 | Bresu_3047 | -
MNXR17363_i: S-adenosyl-L-methionine:demethylspheroidene O-methyltransferase | H(+) + S-adenosyl-L-homocysteine + spirilloxanthin <=> S-adenosyl-L-methionine + hydroxyspirilloxanthin | intracellular | 2.1.1.-, 2.1.1.210 | Bresu_3047 | -
MNXR17362_i: 1-hydroxy-1,2-dihydrolycopene:acceptor oxidoreductase | rhodovibrin <=> hydroxyspirilloxanthin | intracellular | 1.3.99.27 | Bresu_3048 | -
MNXR17368_i: S-adenosyl-L-methionine:demethylspheroidene O-methyltransferase | H(+) + S-adenosyl-L-homocysteine + 3,4,3',4'-Tetrahydrospirilloxanthin <=> S-adenosyl-L-methionine + 3',4'-Dihydrorhodovibrin | intracellular | 2.1.1.210 | Bresu_3047 | -
MNXR17367_i: lycopene hydro-lyase (1-hydroxy-1,2-dihydrolycopene-forming) | H2O + 3,4-Dihydroanhydrorhodovibrin <=> 3',4'-Dihydrorhodovibrin | intracellular | 4.2.1.131 | Bresu_3049 | -
MNXR17366_i: S-adenosyl-L-methionine:demethylspheroidene O-methyltransferase | H(+) + S-adenosyl-L-homocysteine + 3,4-Dihydroanhydrorhodovibrin <=> rhodopin + S-adenosyl-L-methionine | intracellular | 2.1.1.210 | Bresu_3047 | -
MNXR57526_i: 1-hydroxy-1,2-dihydrolycopene:acceptor oxidoreductase | AH2 + (3E)-3,4-didehydrorhodopin <=> rhodopin + an oxidized electron acceptor | intracellular | 1.3.99.27 | Bresu_3048 | -
MNXR9573_i: lycopene hydro-lyase (1-hydroxy-1,2-dihydrolycopene-forming) | H2O + lycopene <=> rhodopin | intracellular | 4.2.1.131 | Bresu_3049 | -
MNXR61213_i: 15-cis-phytoene:acceptor oxidoreductase | 15-cis-phytoene + an oxidized electron acceptor <=> all-trans-phytofluene + AH2 | intracellular | 1.3.99.-, 1.3.99.28, 1.3.99.29, 1.3.99.30, 1.3.99.31 | Bresu_2279 or MetaCyc_GHJJ_2312_MONOMER or MetaCyc_GHJJ_3105_MONOMER | -
MNXR59715_i: 15-cis-phytoene:acceptor oxidoreductase | all-trans-zeta-carotene + AH2 <=> all-trans-phytofluene + an oxidized electron acceptor | intracellular | 1.3.5.5, 1.3.99.-, 1.3.99.28, 1.3.99.29, 1.3.99.30, 1.3.99.31 | Bresu_2279 | -
MNXR59719_i: Neurosporene, hydrogen-donor:oxygen oxidoreductase | 2 H2O + lycopene + an oxidized electron acceptor <=> AH2 + dioxygen + neurosporene | intracellular | 1.3.5.6, 1.3.99.26, 1.3.99.30, 1.3.99.31 | Bresu_2279 | -
MNXR59717_i: zeta-Carotene, hydrogen-donor:oxygen oxidoreductase | 2 H2O + an oxidized electron acceptor + neurosporene <=> all-trans-zeta-carotene + AH2 + dioxygen | intracellular | 1.3.5.6, 1.3.99.26, 1.3.99.28, 1.3.99.30, 1.3.99.31 | Bresu_2279 | -
MNXR60535_i: alpha-cryptoxanthin,NADH:oxygen 3-oxidoreductase | H2O + lutein + NAD(+) <=> H(+) + NADH(2-) + alpha-cryptoxanthin + dioxygen | intracellular | 1.14.13.129 | Bresu_2276 | -
MNXR60438_i: echinenone,NADH:oxygen 3'-oxidoreductase | H2O + 3'-hydroxyechinenone + NAD(+) <=> H(+) + NADH(2-) + echinenone + dioxygen | intracellular | 1.14.13.129 | Bresu_2276 | -
MNXR17398_i: echinenone,NADH:oxygen 3-oxidoreductase | H2O + 3-hydroxyechinenone + NAD(+) <=> H(+) + NADH(2-) + echinenone + dioxygen | intracellular | 1.14.13.129 | Bresu_2276 | -
MNXR17399_i: R07563 | canthaxanthin <=> echinenone | intracellular | - | Bresu_2277 | -
MNXR16031_i: R05345 | all-trans-beta-carotene <=> echinenone | intracellular | - | Bresu_2277 | -
MNXR17404_i: canthaxanthin,NADH:oxygen 3-oxidoreductase | H2O + adonirubin + NAD(+) <=> H(+) + NADH(2-) + canthaxanthin + dioxygen | intracellular | 1.14.13.129 | Bresu_2276 | -
MNXR17408_i: phoenicoxanthin,NADH:oxygen 3'-oxidoreductase | H2O + astaxanthin + NAD(+) <=> H(+) + NADH(2-) + adonirubin + dioxygen | intracellular | 1.14.13.129 | Bresu_2276 | -
MNXR17403_i: R07567 | adonirubin <=> 3-hydroxyechinenone | intracellular | - | Bresu_2277 | -
MNXR17406_i: 3-hydroxyechinenone,NADH:oxygen 3'-oxidoreductase | H2O + adonixanthin + NAD(+) <=> H(+) + NADH(2-) + dioxygen + 3-hydroxyechinenone | intracellular | 1.14.13.129 | Bresu_2276 | -
MNXR17401_i: R07565 | beta-cryptoxanthin <=> 3-hydroxyechinenone | intracellular | - | Bresu_2277 | -
MNXR60441_i: 3'-hydroxyechinenone,NADH:oxygen 3-oxidoreductase | H2O + adonixanthin + NAD(+) <=> H(+) + NADH(2-) + 3'-hydroxyechinenone + dioxygen | intracellular | 1.14.13.129 | Bresu_2276 | -
MNXR60439_i: R07564 | beta-cryptoxanthin <=> 3'-hydroxyechinenone | intracellular | - | Bresu_2277 | -
MNXR60440_i: R07566 | adonirubin <=> 3'-hydroxyechinenone | intracellular | - | Bresu_2277 | -
MNXR9392_i: beta-cryptoxanthin,NADH:oxygen 3'-oxidoreductase | H2O + zeaxanthin + NAD(+) <=> H(+) + NADH(2-) + beta-cryptoxanthin + dioxygen | intracellular | 1.14.13.129 | Bresu_2276 | -
MNXR9391_i: beta-carotene,NADH:oxygen 3-oxidoreductase | beta-cryptoxanthin + H2O + NAD(+) <=> H(+) + NADH(2-) + dioxygen + all-trans-beta-carotene | intracellular | 1.14.13.129 | Bresu_2276 | -
MNXR15454_i: carotenoid beta-end group lyase (decyclizing) | all-trans-beta-carotene <=> gamma-carotene | intracellular | 5.5.1.19 | Bresu_2280 | -
MNXR17356_i: lycopene hydro-lyase (1-hydroxy-1,2-dihydrolycopene-forming) | gamma-carotene + H2O <=> 1'-Hydroxy-gamma-carotene | intracellular | 4.2.1.131 | Bresu_3049 | -
MNXR16029_i: carotenoid beta-end group lyase (decyclizing) | lycopene <=> gamma-carotene | intracellular | 5.5.1.19 | Bresu_2280 | -
MNXR60434_i: alpha-carotene,NADH:oxygen 3-oxidoreductase | H2O + NAD(+) + zeinoxanthin <=> H(+) + NADH(2-) + alpha-carotene + dioxygen | intracellular | 1.14.13.129 | Bresu_2276 | -
MNXR60336_i: carotenoid beta-end group lyase (decyclizing) | delta-carotene <=> alpha-carotene | intracellular | 5.5.1.-, 5.5.1.19 | Bresu_2280 | -
MNXR9561_i: torulene:oxygen 4',5'-oxidoreductase (bond-cleaving) | dioxygen + torulene <=> 3-methylbut-2-enal + 4'-apo-beta-carotenal | intracellular | 1.13.11.59 | MetaCyc_GHJJ_481_MONOMER | -
MNXR15795_i: carotenoid beta-end group lyase (decyclizing) | neurosporene <=> beta-zeacarotene | intracellular | 5.5.1.-, 5.5.1.19 | Bresu_2280 | -
MNXR17616_i: carotenoid beta-end group lyase (decyclizing) | beta-zeacarotene <=> 7,8-Dihydro-beta-carotene | intracellular | 5.5.1.19 | Bresu_2280 | -
MNXR17360_i: S-adenosyl-L-methionine:demethylspheroidene O-methyltransferase | H(+) + S-adenosyl-L-homocysteine + anhydrorhodovibrin <=> S-adenosyl-L-methionine + (3E)-3,4-didehydrorhodopin | intracellular | 2.1.1.-, 2.1.1.210 | Bresu_3047 | -
MNXR17361_i: lycopene hydro-lyase (1-hydroxy-1,2-dihydrolycopene-forming) | H2O + anhydrorhodovibrin <=> rhodovibrin | intracellular | 4.2.1.131 | Bresu_3049 | -
MNXR17377_i: lycopene hydro-lyase (1-hydroxy-1,2-dihydrolycopene-forming) | H2O + spheroiden-2-one <=> Hydroxyspheroidenone | intracellular | 4.2.1.131 | Bresu_3049 | -
MNXR17374_i: lycopene hydro-lyase (1-hydroxy-1,2-dihydrolycopene-forming) | H2O + spheroidene <=> Hydroxyspheroidene | intracellular | 4.2.1.131 | Bresu_3049 | -
MNXR17381_i: lycopene hydro-lyase (1-hydroxy-1,2-dihydrolycopene-forming) | H2O + Chlorobactene <=> Hydroxychlorobactene | intracellular | 4.2.1.131 | Bresu_3049 | -
MNXR17407_i: R07571 | zeaxanthin <=> adonixanthin | intracellular | - | Bresu_2277 | -
MNXR17409_i: R07573 | astaxanthin <=> adonixanthin | intracellular | - | Bresu_2277 | -
MNXR17395_i: R07557 | (3S,2'S)-4-Ketomyxol 2'-alpha-L-fucoside <=> myxol-2' fucoside | intracellular | - | Bresu_2277 | -
MNXR57020_i: Geranylgeranyl-diphosphate:geranylgeranyl-diphosphate geranylgeranyltransferase | 2 Geranylgeranyl diphosphate <=> diphosphate(3-) + (1R,2R,3R)-prephytoene diphosphate | intracellular | 2.5.1.32, 2.5.1.99 | Bresu_2278 or Bresu_2615 or MetaCyc_GHJJ_2311_MONOMER | -
MNXR15602_i: prephytoene diphosphate:geranylgeranyl-diphosphate geranylgeranyltransferase | diphosphate(3-) + 15-cis-phytoene <=> (1R,2R,3R)-prephytoene diphosphate | intracellular | 2.5.1.32 | Bresu_2278 or Bresu_2615 or MetaCyc_GHJJ_2311_MONOMER | -
MNXR8603_i: prephytoene diphosphate:geranylgeranyl-diphosphate geranylgeranyltransferase | diphosphate(3-) + all-trans-phytoene <=> (1R,2R,3R)-prephytoene diphosphate | intracellular | 2.5.1.32, 2.5.1.99 | Bresu_2278 or Bresu_2615 or MetaCyc_GHJJ_2655_MONOMER | -
MNXR59177_i: farnesyl-diphosphate:farnesyl-diphosphate farnesyltransferase | 2 Farnesyl diphosphate <=> diphosphate(3-) + presqualene diphosphate | intracellular | 2.5.1.-, 2.5.1.103, 2.5.1.21, 2.5.1.96 | MetaCyc_GHJJ_2655_MONOMER | -

Genes: Bresu_3047, Bresu_2280, Bresu_2276, Bresu_3048, Bresu_3049, Bresu_2277, Bresu_2278, Bresu_2615, MetaCyc_GHJJ_2311_MONOMER, MetaCyc_GHJJ_2655_MONOMER, Bresu_2279, MetaCyc_GHJJ_2312_MONOMER, MetaCyc_GHJJ_3105_MONOMER, MetaCyc_GHJJ_481_MONOMER